Reactions with no subsystem in Saccharomyces cerevisiae S288C (part 44 of 128)
Subsystem of modelSCE_SOD (edkerk/pcSecYeastSpecies), a genome-scale metabolic model of Saccharomyces cerevisiae S288C. It holds 21258 reactions and 874 genes.

- 978 H2O + 978 ATP + YOR321W_subunit -> 978 H+ + 978 phosphate + 36 L-glutamate + 23 L-methionine + 42 L-alanine + 17 L-glutamine + 978 ADP + 36 L-aspartate + 50 L-glycine + 31 L-arginine + 28 L-asparagine + 59 L-serine + 11 L-cysteine + 22 L-histidine + 47 L-isoleucine + 35 L-proline + 34 L-threonine + 25 L-tryptophan + 38 L-tyrosine + 78 L-leucine + 35 L-lysine + 49 L-phenylalanine + 58 L-valine in the cytoplasm. r_YOR321W_subunit_degradation, no gene assigned.
- 3 GDP-alpha-D-mannose + YOR321W_M8 -> 3 GDP + YOR321W_M8_GNG_G1 in the Golgi. YOR321W M8 GLNG Golgi N linked glycosylation I sec Och1p complex, no gene assigned.
- 27 GDP-alpha-D-mannose + YOR321W_M8_GNG_G1 -> 27 GDP + YOR321W_M8_GNG_G2 in the Golgi. YOR321W M8 GLNG Golgi N linked glycosylation II sec MPOLI complex, no gene assigned.
- 90 GDP-alpha-D-mannose + YOR321W_M8_GNG_G2 -> 90 GDP + YOR321W_M8_GNG_G3 in the Golgi. YOR321W M8 GLNG Golgi N linked glycosylation III sec MPoLII complex, no gene assigned.
- 3 GDP-alpha-D-mannose + YOR321W_M8_GNG_G3 -> 3 GDP + YOR321W_M8_GNG_G4 in the Golgi. YOR321W M8 GLNG Golgi N linked glycosylation II sec Mnn1p Mnn2p Mnn5p complex, no gene assigned.
- YOR321W_M8_GNG_G4 -> YOR321W_M8_GNG_G4_mature in the Golgi. YOR321W_M8_GNG_G4 Mature, no gene assigned.
- YOR323C_peptide -> YOR323C_folding in the nucleus. YOR323C folding into n, no gene assigned.
- YOR323C_folding -> YOR323C_misfolding in the nucleus. YOR323C Misfolding, no gene assigned.
- YOR323C_misfolding -> YOR323C_subunit in the nucleus. YOR323C Misfolding, no gene assigned.
- 6 H2O + 6 ATP + YOR332W -> 6 H+ + 6 phosphate + 6 ADP + YOR332W_misf in the endoplasmic reticulum. YOR332W ERAD misfold sec Kar2p complex, no gene assigned.
- YOR332W_misf -> YOR332W_misf_G1 in the endoplasmic reticulum. YOR332W_ERAD2B, no gene assigned.
- YOR332W_misf_G1 -> YOR332W_misf_G2 in the endoplasmic reticulum. YOR332W_ER no real function3, no gene assigned.
- YOR332W_misf_G2 -> YOR332W_misf_G3 in the endoplasmic reticulum. YOR332W_ER no real function4, no gene assigned.
- YOR332W_misf_G3 -> YOR332W_misf_G4 in the endoplasmic reticulum. YOR332W_GPImisfoldII, no gene assigned.
- YOR332W_misf_G4 -> YOR332W_misf_G5 in the endoplasmic reticulum. YOR332W_Survaliancecplx formation of misfoled protein_Yos9p_Hrd3p_Hrd1p_Usa1p_Der1p, no gene assigned.
- YOR332W_misf -> YOR332W_misf2 in the endoplasmic reticulum. YOR332W_cycle_accumulation, no gene assigned.
- 60 H2O + 60 ATP + YOR332W_misf2 -> 60 H+ + 60 phosphate + 60 ADP + YOR332W_misfolding_acc in the endoplasmic reticulum. YOR332W cycle accumulation sec acc kar2p complex, no gene assigned.
- YOR332W_misf_G6 -> YOR332W_misfolding in the cytoplasm. YOR332W ERAD sec Dsk2p Rad23p Uba1p complex, no gene assigned.
- YOR332W_misfolding -> YOR332W_subunit in the cytoplasm. YOR332W_degradation_misfolding_c, no gene assigned.
- 302 H2O + 302 ATP + YOR332W_subunit -> 302 H+ + 302 phosphate + 28 L-glutamate + 7 L-methionine + 18 L-alanine + 9 L-glutamine + 302 ADP + 13 L-aspartate + 7 L-glycine + 11 L-arginine + 16 L-asparagine + 16 L-serine + 20 L-isoleucine + 6 L-proline + 9 L-threonine + 5 L-tyrosine + 27 L-leucine + 26 L-lysine + 5 L-phenylalanine + 11 L-valine in the cytoplasm. r_YOR332W_subunit_degradation, no gene assigned.
- H2O + GTP + YOR332W -> H+ + phosphate + GDP + YOR332W_COP_coated in the endoplasmic reticulum. YOR332W_s_COPII_normal_ERGL1A_sec_Sec12p_Sar1p_Sec23p_Sec24p_Erv29p_Bet1p_Bos1p_complex Pre budding complex forming for soluble proteins, no gene assigned.
- YOR332W -> YOR332W_mature in the Golgi. YOR332W Mature, no gene assigned.
- YOR334W_peptide -> YOR334W_folding in the mitochondrion. YOR334W folding into m, no gene assigned.
- YOR334W_folding -> YOR334W_misfolding in the mitochondrion. YOR334W Misfolding, no gene assigned.
- YOR334W_misfolding -> YOR334W_subunit in the mitochondrion. YOR334W Misfolding, no gene assigned.
- YOR348C_misfolding -> YOR348C_subunit in the cytoplasm. YOR348C_degradation_misfolding_c, no gene assigned.
- 815 H2O + 815 ATP + YOR348C_subunit -> 815 H+ + 815 phosphate + 22 L-glutamate + 11 L-methionine + 49 L-alanine + 13 L-glutamine + 815 ADP + 26 L-aspartate + 58 L-glycine + 24 L-arginine + 25 L-asparagine + 50 L-serine + 16 L-cysteine + 12 L-histidine + 55 L-isoleucine + 26 L-proline + 37 L-threonine + 18 L-tryptophan + 22 L-tyrosine + 55 L-leucine + 25 L-lysine + 36 L-phenylalanine + 48 L-valine in the cytoplasm. r_YOR348C_subunit_degradation, no gene assigned.
- 2 GDP-alpha-D-mannose + YOR348C_M8 -> 2 GDP + YOR348C_M8_GNG_G1 in the Golgi. YOR348C M8 GLNG Golgi N linked glycosylation I sec Och1p complex, no gene assigned.
- 18 GDP-alpha-D-mannose + YOR348C_M8_GNG_G1 -> 18 GDP + YOR348C_M8_GNG_G2 in the Golgi. YOR348C M8 GLNG Golgi N linked glycosylation II sec MPOLI complex, no gene assigned.
- 60 GDP-alpha-D-mannose + YOR348C_M8_GNG_G2 -> 60 GDP + YOR348C_M8_GNG_G3 in the Golgi. YOR348C M8 GLNG Golgi N linked glycosylation III sec MPoLII complex, no gene assigned.
- 2 GDP-alpha-D-mannose + YOR348C_M8_GNG_G3 -> 2 GDP + YOR348C_M8_GNG_G4 in the Golgi. YOR348C M8 GLNG Golgi N linked glycosylation II sec Mnn1p Mnn2p Mnn5p complex, no gene assigned.
- YOR348C_M8_GNG_G4 -> YOR348C_M8_GNG_G4_mature in the Golgi. YOR348C_M8_GNG_G4 Mature, no gene assigned.
- YOR374W_peptide -> YOR374W_folding in the mitochondrion. YOR374W folding into m, no gene assigned.
- YOR374W_folding -> YOR374W_misfolding in the mitochondrion. YOR374W Misfolding, no gene assigned.
- YOR374W_misfolding -> YOR374W_subunit in the mitochondrion. YOR374W Misfolding, no gene assigned.
- YOR375C_peptide -> YOR375C_folding in the nucleus. YOR375C folding into n, no gene assigned.
- YOR375C_folding -> YOR375C_misfolding in the nucleus. YOR375C Misfolding, no gene assigned.
- YOR375C_misfolding -> YOR375C_subunit in the nucleus. YOR375C Misfolding, no gene assigned.
- 13 H2O + 13 ATP + YOR377W -> 13 H+ + 13 phosphate + 13 ADP + YOR377W_misf in the endoplasmic reticulum. YOR377W ERAD misfold sec Kar2p complex, no gene assigned.
- YOR377W_misf -> YOR377W_misf_G1 in the endoplasmic reticulum. YOR377W_ERAD2B, no gene assigned.
- YOR377W_misf_G1 -> YOR377W_misf_G2 in the endoplasmic reticulum. YOR377W_ER no real function3, no gene assigned.
- YOR377W_misf_G2 -> YOR377W_misf_G3 in the endoplasmic reticulum. YOR377W_ER no real function4, no gene assigned.
- YOR377W_misf_G3 -> YOR377W_misf_G4 in the endoplasmic reticulum. YOR377W_GPImisfoldII, no gene assigned.
- YOR377W_misf_G4 -> YOR377W_misf_G5 in the endoplasmic reticulum. YOR377W_Survaliancecplx formation of misfoled protein_Yos9p_Hrd3p_Hrd1p_Usa1p_Der1p, no gene assigned.
- YOR377W_misf -> YOR377W_misf2 in the endoplasmic reticulum. YOR377W_cycle_accumulation, no gene assigned.
- 130 H2O + 130 ATP + YOR377W_misf2 -> 130 H+ + 130 phosphate + 130 ADP + YOR377W_misfolding_acc in the endoplasmic reticulum. YOR377W cycle accumulation sec acc kar2p complex, no gene assigned.
- YOR377W_misf_G6 -> YOR377W_misfolding in the cytoplasm. YOR377W ERAD sec Dsk2p Rad23p Uba1p complex, no gene assigned.
- YOR377W_misfolding -> YOR377W_subunit in the cytoplasm. YOR377W_degradation_misfolding_c, no gene assigned.
- 682 H2O + 682 ATP + YOR377W_subunit -> 682 H+ + 682 phosphate + 37 L-glutamate + 13 L-methionine + 17 L-alanine + 21 L-glutamine + 682 ADP + 27 L-aspartate + 27 L-glycine + 23 L-arginine + 31 L-asparagine + 34 L-serine + 14 L-cysteine + 17 L-histidine + 36 L-isoleucine + 27 L-proline + 23 L-threonine + 9 L-tryptophan + 23 L-tyrosine + 51 L-leucine + 37 L-lysine + 30 L-phenylalanine + 29 L-valine in the cytoplasm. r_YOR377W_subunit_degradation, no gene assigned.
- H2O + GTP + YOR377W -> H+ + phosphate + GDP + YOR377W_COP_coated in the endoplasmic reticulum. YOR377W_s_COPII_normal_ERGL1A_sec_Sec12p_Sar1p_Sec23p_Sec24p_Erv29p_Bet1p_Bos1p_complex Pre budding complex forming for soluble proteins, no gene assigned.
- YOR377W -> YOR377W_mature in the Golgi. YOR377W Mature, no gene assigned.
- YOR377W_mature -> YOR377W_folding in the endoplasmic reticulum. YOR377W_mature_GLER3_final demand, no gene assigned.
- YOR381W_misfolding -> YOR381W_subunit in the cytoplasm. YOR381W_degradation_misfolding_c, no gene assigned.
- 898 H2O + 898 ATP + YOR381W_subunit -> 898 H+ + 898 phosphate + 37 L-glutamate + 17 L-methionine + 52 L-alanine + 18 L-glutamine + 898 ADP + 27 L-aspartate + 48 L-glycine + 24 L-arginine + 26 L-asparagine + 41 L-serine + 12 L-cysteine + 18 L-histidine + 44 L-isoleucine + 27 L-proline + 38 L-threonine + 11 L-tryptophan + 50 L-tyrosine + 68 L-leucine + 37 L-lysine + 43 L-phenylalanine + 54 L-valine in the cytoplasm. r_YOR381W_subunit_degradation, no gene assigned.
- 4 GDP-alpha-D-mannose + YOR381W_M8 -> 4 GDP + YOR381W_M8_GNG_G1 in the Golgi. YOR381W M8 GLNG Golgi N linked glycosylation I sec Och1p complex, no gene assigned.
- 36 GDP-alpha-D-mannose + YOR381W_M8_GNG_G1 -> 36 GDP + YOR381W_M8_GNG_G2 in the Golgi. YOR381W M8 GLNG Golgi N linked glycosylation II sec MPOLI complex, no gene assigned.
- 120 GDP-alpha-D-mannose + YOR381W_M8_GNG_G2 -> 120 GDP + YOR381W_M8_GNG_G3 in the Golgi. YOR381W M8 GLNG Golgi N linked glycosylation III sec MPoLII complex, no gene assigned.
- 4 GDP-alpha-D-mannose + YOR381W_M8_GNG_G3 -> 4 GDP + YOR381W_M8_GNG_G4 in the Golgi. YOR381W M8 GLNG Golgi N linked glycosylation II sec Mnn1p Mnn2p Mnn5p complex, no gene assigned.
- YOR381W_M8_GNG_G4 -> YOR381W_M8_GNG_G4_mature in the Golgi. YOR381W_M8_GNG_G4 Mature, no gene assigned.
- YOR384W_misfolding -> YOR384W_subunit in the cytoplasm. YOR384W_degradation_misfolding_c, no gene assigned.
- 877 H2O + 877 ATP + YOR384W_subunit -> 877 H+ + 877 phosphate + 43 L-glutamate + 15 L-methionine + 42 L-alanine + 12 L-glutamine + 877 ADP + 28 L-aspartate + 43 L-glycine + 33 L-arginine + 22 L-asparagine + 41 L-serine + 12 L-cysteine + 24 L-histidine + 50 L-isoleucine + 17 L-proline + 36 L-threonine + 21 L-tryptophan + 33 L-tyrosine + 68 L-leucine + 48 L-lysine + 43 L-phenylalanine + 45 L-valine in the cytoplasm. r_YOR384W_subunit_degradation, no gene assigned.
- GDP-alpha-D-mannose + YOR384W_M8 -> GDP + YOR384W_M8_GNG_G1 in the Golgi. YOR384W M8 GLNG Golgi N linked glycosylation I sec Och1p complex, no gene assigned.
- 9 GDP-alpha-D-mannose + YOR384W_M8_GNG_G1 -> 9 GDP + YOR384W_M8_GNG_G2 in the Golgi. YOR384W M8 GLNG Golgi N linked glycosylation II sec MPOLI complex, no gene assigned.
- 30 GDP-alpha-D-mannose + YOR384W_M8_GNG_G2 -> 30 GDP + YOR384W_M8_GNG_G3 in the Golgi. YOR384W M8 GLNG Golgi N linked glycosylation III sec MPoLII complex, no gene assigned.
- GDP-alpha-D-mannose + YOR384W_M8_GNG_G3 -> GDP + YOR384W_M8_GNG_G4 in the Golgi. YOR384W M8 GLNG Golgi N linked glycosylation II sec Mnn1p Mnn2p Mnn5p complex, no gene assigned.
- YOR384W_M8_GNG_G4 -> YOR384W_M8_GNG_G4_mature in the Golgi. YOR384W_M8_GNG_G4 Mature, no gene assigned.
- YPL015C_peptide -> YPL015C_folding in the nucleus. YPL015C folding into n, no gene assigned.
- YPL015C_folding -> YPL015C_misfolding in the nucleus. YPL015C Misfolding, no gene assigned.
- YPL015C_misfolding -> YPL015C_subunit in the nucleus. YPL015C Misfolding, no gene assigned.
- 24 H2O + 24 ATP + YPL036W -> 24 H+ + 24 phosphate + 24 ADP + YPL036W_misf in the endoplasmic reticulum. YPL036W ERAD misfold sec Kar2p complex, no gene assigned.
- YPL036W_misf -> YPL036W_misf_G1 in the endoplasmic reticulum. YPL036W_ERAD2B, no gene assigned.
- YPL036W_misf_G1 -> YPL036W_misf_G2 in the endoplasmic reticulum. YPL036W_ER no real function3, no gene assigned.
- YPL036W_misf_G2 -> YPL036W_misf_G3 in the endoplasmic reticulum. YPL036W_ER no real function4, no gene assigned.
- YPL036W_misf_G3 -> YPL036W_misf_G4 in the endoplasmic reticulum. YPL036W_GPImisfoldII, no gene assigned.
- YPL036W_misf_G4 -> YPL036W_misf_G5 in the endoplasmic reticulum. YPL036W_Survaliancecplx formation of misfoled protein_Yos9p_Hrd3p_Hrd1p_Usa1p_Der1p, no gene assigned.
- YPL036W_misf -> YPL036W_misf2 in the endoplasmic reticulum. YPL036W_cycle_accumulation, no gene assigned.
- 240 H2O + 240 ATP + YPL036W_misf2 -> 240 H+ + 240 phosphate + 240 ADP + YPL036W_misfolding_acc in the endoplasmic reticulum. YPL036W cycle accumulation sec acc kar2p complex, no gene assigned.
- YPL036W_misf_G6 -> YPL036W_misfolding in the cytoplasm. YPL036W ERAD sec Dsk2p Rad23p Uba1p complex, no gene assigned.
- YPL036W_misfolding -> YPL036W_subunit in the cytoplasm. YPL036W_degradation_misfolding_c, no gene assigned.
- 1231 H2O + 1231 ATP + YPL036W_subunit -> 1231 H+ + 1231 phosphate + 61 L-glutamate + 23 L-methionine + 103 L-alanine + 26 L-glutamine + 1231 ADP + 53 L-aspartate + 76 L-glycine + 34 L-arginine + 31 L-asparagine + 71 L-serine + 9 L-cysteine + 13 L-histidine + 69 L-isoleucine + 34 L-proline + 56 L-threonine + 15 L-tryptophan + 23 L-tyrosine + 89 L-leucine + 46 L-lysine + 37 L-phenylalanine + 79 L-valine in the cytoplasm. r_YPL036W_subunit_degradation, no gene assigned.
- H2O + GTP + YPL036W -> H+ + phosphate + GDP + YPL036W_COP_coated in the endoplasmic reticulum. YPL036W_COPII_TransM_ERGL1B_sec_Sec12p_Sar1p_Sec23p_Sec24p_Bet1p_Bos1p_complex Pre budding complex forming for soluble proteins, no gene assigned.
- YPL036W -> YPL036W_mature in the Golgi. YPL036W Mature, no gene assigned.
- YPL040C_peptide -> YPL040C_folding in the mitochondrion. YPL040C folding into m, no gene assigned.
- YPL040C_folding -> YPL040C_misfolding in the mitochondrion. YPL040C Misfolding, no gene assigned.
- YPL040C_misfolding -> YPL040C_subunit in the mitochondrion. YPL040C Misfolding, no gene assigned.
- YPL053C_misfolding -> YPL053C_subunit in the cytoplasm. YPL053C_degradation_misfolding_c, no gene assigned.
- 552 H2O + 552 ATP + YPL053C_subunit -> 552 H+ + 552 phosphate + 34 L-glutamate + 12 L-methionine + 22 L-alanine + 17 L-glutamine + 552 ADP + 31 L-aspartate + 23 L-glycine + 16 L-arginine + 28 L-asparagine + 28 L-serine + 7 L-cysteine + 8 L-histidine + 34 L-isoleucine + 20 L-proline + 15 L-threonine + 12 L-tryptophan + 18 L-tyrosine + 22 L-leucine + 33 L-lysine + 31 L-phenylalanine + 15 L-valine in the cytoplasm. r_YPL053C_subunit_degradation, no gene assigned.
- 2 GDP-alpha-D-mannose + YPL053C_M8 -> 2 GDP + YPL053C_M8_GNG_G1 in the Golgi. YPL053C M8 GLNG Golgi N linked glycosylation I sec Och1p complex, no gene assigned.
- 18 GDP-alpha-D-mannose + YPL053C_M8_GNG_G1 -> 18 GDP + YPL053C_M8_GNG_G2 in the Golgi. YPL053C M8 GLNG Golgi N linked glycosylation II sec MPOLI complex, no gene assigned.
- 60 GDP-alpha-D-mannose + YPL053C_M8_GNG_G2 -> 60 GDP + YPL053C_M8_GNG_G3 in the Golgi. YPL053C M8 GLNG Golgi N linked glycosylation III sec MPoLII complex, no gene assigned.
- 2 GDP-alpha-D-mannose + YPL053C_M8_GNG_G3 -> 2 GDP + YPL053C_M8_GNG_G4 in the Golgi. YPL053C M8 GLNG Golgi N linked glycosylation II sec Mnn1p Mnn2p Mnn5p complex, no gene assigned.
- YPL053C_M8_GNG_G4 -> YPL053C_M8_GNG_G4_mature in the Golgi. YPL053C_M8_GNG_G4 Mature, no gene assigned.
- 10 H2O + 10 ATP + YPL057C -> 10 H+ + 10 phosphate + 10 ADP + YPL057C_misf in the endoplasmic reticulum. YPL057C ERAD misfold sec Kar2p complex, no gene assigned.
- YPL057C_misf -> YPL057C_misf_G1 in the endoplasmic reticulum. YPL057C_ERAD2B, no gene assigned.
- YPL057C_misf_G1 -> YPL057C_misf_G2 in the endoplasmic reticulum. YPL057C_ER no real function3, no gene assigned.
- YPL057C_misf_G2 -> YPL057C_misf_G3 in the endoplasmic reticulum. YPL057C_ER no real function4, no gene assigned.
- YPL057C_misf_G3 -> YPL057C_misf_G4 in the endoplasmic reticulum. YPL057C_GPImisfoldII, no gene assigned.
- YPL057C_misf_G4 -> YPL057C_misf_G5 in the endoplasmic reticulum. YPL057C_Survaliancecplx formation of misfoled protein_Yos9p_Hrd3p_Hrd1p_Usa1p_Der1p, no gene assigned.
- YPL057C_misf -> YPL057C_misf2 in the endoplasmic reticulum. YPL057C_cycle_accumulation, no gene assigned.
- 100 H2O + 100 ATP + YPL057C_misf2 -> 100 H+ + 100 phosphate + 100 ADP + YPL057C_misfolding_acc in the endoplasmic reticulum. YPL057C cycle accumulation sec acc kar2p complex, no gene assigned.
- YPL057C_misf_G6 -> YPL057C_misfolding in the cytoplasm. YPL057C ERAD sec Dsk2p Rad23p Uba1p complex, no gene assigned.
- YPL057C_misfolding -> YPL057C_subunit in the cytoplasm. YPL057C_degradation_misfolding_c, no gene assigned.
- 469 H2O + 469 ATP + YPL057C_subunit -> 469 H+ + 469 phosphate + 15 L-glutamate + 7 L-methionine + 15 L-alanine + 7 L-glutamine + 469 ADP + 25 L-aspartate + 15 L-glycine + 15 L-arginine + 15 L-asparagine + 29 L-serine + 6 L-cysteine + 9 L-histidine + 24 L-isoleucine + 18 L-proline + 20 L-threonine + 9 L-tryptophan + 22 L-tyrosine + 43 L-leucine + 34 L-lysine + 21 L-phenylalanine + 13 L-valine in the cytoplasm. r_YPL057C_subunit_degradation, no gene assigned.
- H2O + GTP + YPL057C -> H+ + phosphate + GDP + YPL057C_COP_coated in the endoplasmic reticulum. YPL057C_COPII_TransM_ERGL1B_sec_Sec12p_Sar1p_Sec23p_Sec24p_Bet1p_Bos1p_complex Pre budding complex forming for soluble proteins, no gene assigned.
- YPL057C -> YPL057C_mature in the Golgi. YPL057C Mature, no gene assigned.
- YPL059W_peptide -> YPL059W_folding in the mitochondrion. YPL059W folding into m, no gene assigned.
- YPL059W_folding -> YPL059W_misfolding in the mitochondrion. YPL059W Misfolding, no gene assigned.
- YPL059W_misfolding -> YPL059W_subunit in the mitochondrion. YPL059W Misfolding, no gene assigned.
- YPL060W_misfolding -> YPL060W_subunit in the cytoplasm. YPL060W_degradation_misfolding_c, no gene assigned.
- 536 H2O + 536 ATP + YPL060W_subunit -> 536 H+ + 536 phosphate + 24 L-glutamate + 16 L-methionine + 16 L-alanine + 11 L-glutamine + 536 ADP + 27 L-aspartate + 19 L-glycine + 24 L-arginine + 21 L-asparagine + 36 L-serine + 3 L-cysteine + 8 L-histidine + 32 L-isoleucine + 10 L-proline + 22 L-threonine + L-tryptophan + 12 L-tyrosine + 66 L-leucine + 32 L-lysine + 14 L-phenylalanine + 20 L-valine in the cytoplasm. r_YPL060W_subunit_degradation, no gene assigned.
- GDP-alpha-D-mannose + YPL060W_M8 -> GDP + YPL060W_M8_GNG_G1 in the Golgi. YPL060W M8 GLNG Golgi N linked glycosylation I sec Och1p complex, no gene assigned.
- 9 GDP-alpha-D-mannose + YPL060W_M8_GNG_G1 -> 9 GDP + YPL060W_M8_GNG_G2 in the Golgi. YPL060W M8 GLNG Golgi N linked glycosylation II sec MPOLI complex, no gene assigned.
- 30 GDP-alpha-D-mannose + YPL060W_M8_GNG_G2 -> 30 GDP + YPL060W_M8_GNG_G3 in the Golgi. YPL060W M8 GLNG Golgi N linked glycosylation III sec MPoLII complex, no gene assigned.
- GDP-alpha-D-mannose + YPL060W_M8_GNG_G3 -> GDP + YPL060W_M8_GNG_G4 in the Golgi. YPL060W M8 GLNG Golgi N linked glycosylation II sec Mnn1p Mnn2p Mnn5p complex, no gene assigned.
- YPL060W_M8_GNG_G4 -> YPL060W_M8_GNG_G4_mature in the Golgi. YPL060W_M8_GNG_G4 Mature, no gene assigned.
- 6-O-2-O-((2-aminoethyl)phosphoryl)-alpha-D-mannosyl-(1-2)-{alpha-D-mannosyl-2-O-((2-aminoethyl)phosphoryl)-(1-2)-alpha-D-mannosyl-(1-6)-2-O-((2-aminoethyl)phosphoryl)-alpha-D-mannosyl-(1-4)-alpha-D-glucosaminyl}-O-acyl-1-phosphatidyl-1D-myo-inositol + YPL076W -> H2O + YPL076W_GPI_G1 in the endoplasmic reticulum. YPL076W_GPI_the luminal part of the protein is attached to a GPI anchor via a phosphoethanolaminethe luminal part of the protein is attached to a GPI anchor via a phosphoethanolamine_GPIR_complex, no gene assigned.
- H2O + YPL076W_GPI_G2 -> oleate + YPL076W_GPI_G3 in the endoplasmic reticulum. YPL076W_GPI_removal of the unsaturated acyl chain at the sn-2 position of diacylglycerol to form lyso-GPI_Per1p, no gene assigned.
- hexacosanoyl-CoA + YPL076W_GPI_G3 -> H+ + CoA + YPL076W_GPI_G4 in the endoplasmic reticulum. YPL076W_GPI_C26 saturated acyl chain is transferred to the sn-2 position_Gup1p, no gene assigned.
- YPL076W_GPI_G6_misf_G6 -> YPL076W_misfolding in the cytoplasm. YPL076W GPI G6 ERAD sec Dsk2p Rad23p Uba1p complex, no gene assigned.
- YPL076W_misfolding -> YPL076W_subunit in the cytoplasm. YPL076W_degradation_misfolding_c, no gene assigned.
- 336 H2O + 336 ATP + YPL076W_subunit -> 336 H+ + 336 phosphate + 3 L-glutamate + 4 L-methionine + 12 L-alanine + 5 L-glutamine + 336 ADP + 13 L-aspartate + 2 L-glycine + 9 L-arginine + 10 L-asparagine + 31 L-serine + 2 L-cysteine + L-histidine + 33 L-isoleucine + 11 L-proline + 22 L-threonine + 7 L-tryptophan + 13 L-tyrosine + 34 L-leucine + 14 L-lysine + 19 L-phenylalanine + 15 L-valine in the cytoplasm. r_YPL076W_subunit_degradation, no gene assigned.
- YPL076W_GPI_G6 -> YPL076W_GPI_G6_mature in the Golgi. YPL076W_GPI_G6 Mature, no gene assigned.
- YPL078C_peptide -> YPL078C_folding in the mitochondrion. YPL078C folding into m, no gene assigned.
- YPL078C_folding -> YPL078C_misfolding in the mitochondrion. YPL078C Misfolding, no gene assigned.
- YPL078C_misfolding -> YPL078C_subunit in the mitochondrion. YPL078C Misfolding, no gene assigned.
- 8 H2O + 8 ATP + YPL087W -> 8 H+ + 8 phosphate + 8 ADP + YPL087W_misf in the endoplasmic reticulum. YPL087W ERAD misfold sec Kar2p complex, no gene assigned.
- YPL087W_misf -> YPL087W_misf_G1 in the endoplasmic reticulum. YPL087W_ERAD2B, no gene assigned.
- YPL087W_misf_G1 -> YPL087W_misf_G2 in the endoplasmic reticulum. YPL087W_ER no real function3, no gene assigned.
- YPL087W_misf_G2 -> YPL087W_misf_G3 in the endoplasmic reticulum. YPL087W_ER no real function4, no gene assigned.
- YPL087W_misf_G3 -> YPL087W_misf_G4 in the endoplasmic reticulum. YPL087W_GPImisfoldII, no gene assigned.
- YPL087W_misf_G4 -> YPL087W_misf_G5 in the endoplasmic reticulum. YPL087W sec Cue1p Ubc6p Ubc7p Hrd1p Hrd3p Der1p complex, no gene assigned.
- YPL087W_misf_G4 -> YPL087W_misf_G5 in the endoplasmic reticulum. YPL087W_ERADM2_sec_Cue1p_Ubc6p_Ubc7p_Doa10p_complex, no gene assigned.
- YPL087W_misf -> YPL087W_misf2 in the endoplasmic reticulum. YPL087W_cycle_accumulation, no gene assigned.
- 80 H2O + 80 ATP + YPL087W_misf2 -> 80 H+ + 80 phosphate + 80 ADP + YPL087W_misfolding_acc in the endoplasmic reticulum. YPL087W cycle accumulation sec acc kar2p complex, no gene assigned.
- YPL087W_misf_G6 -> YPL087W_misfolding in the cytoplasm. YPL087W ERAD sec Dsk2p Rad23p Uba1p complex, no gene assigned.
- YPL087W_misfolding -> YPL087W_subunit in the cytoplasm. YPL087W_degradation_misfolding_c, no gene assigned.
- 412 H2O + 412 ATP + YPL087W_subunit -> 412 H+ + 412 phosphate + 15 L-glutamate + 11 L-methionine + 10 L-alanine + 9 L-glutamine + 412 ADP + 8 L-aspartate + 19 L-glycine + 10 L-arginine + 10 L-asparagine + 19 L-serine + 4 L-cysteine + 7 L-histidine + 33 L-isoleucine + 14 L-proline + 21 L-threonine + 15 L-tryptophan + 21 L-tyrosine + 39 L-leucine + 12 L-lysine + 19 L-phenylalanine + 22 L-valine in the cytoplasm. r_YPL087W_subunit_degradation, no gene assigned.
- H2O + GTP + YPL087W -> H+ + phosphate + GDP + YPL087W_COP_coated in the endoplasmic reticulum. YPL087W_COPII_TransM_ERGL1B_sec_Sec12p_Sar1p_Sec23p_Sec24p_Bet1p_Bos1p_complex Pre budding complex forming for soluble proteins, no gene assigned.
- YPL087W -> YPL087W_mature in the Golgi. YPL087W Mature, no gene assigned.
- 12.1 H2O + 12.1 ATP + YPL091W -> 12.1 H+ + 12.1 phosphate + 12.1 ADP + YPL091W_Kar2ATPcplx in the endoplasmic reticulum. YPL091W_DSB_PDI_BIP_NEFS_complex Formation of folding complex with Kar2ATP and disulfide bond formation, no gene assigned.
- YPL091W_DSB_misf_G6 -> YPL091W_misfolding in the cytoplasm. YPL091W DSB ERAD sec Dsk2p Rad23p Uba1p complex, no gene assigned.
- YPL091W_misfolding -> YPL091W_subunit in the cytoplasm. YPL091W_degradation_misfolding_c, no gene assigned.
- 627 H2O + 627 ATP + YPL091W_subunit -> 627 H+ + 627 phosphate + 35 L-glutamate + 10 L-methionine + 33 L-alanine + 11 L-glutamine + 627 ADP + 24 L-aspartate + 43 L-glycine + 18 L-arginine + 28 L-asparagine + 29 L-serine + 5 L-cysteine + 15 L-histidine + 32 L-isoleucine + 14 L-proline + 26 L-threonine + 4 L-tryptophan + 19 L-tyrosine + 34 L-leucine + 42 L-lysine + 17 L-phenylalanine + 45 L-valine in the cytoplasm. r_YPL091W_subunit_degradation, no gene assigned.
- YPL091W_DSB -> YPL091W_DSB_mature in the Golgi. YPL091W_DSB Mature, no gene assigned.
- 11 H2O + 11 ATP + YPL092W -> 11 H+ + 11 phosphate + 11 ADP + YPL092W_misf in the endoplasmic reticulum. YPL092W ERAD misfold sec Kar2p complex, no gene assigned.
- YPL092W_misf -> YPL092W_misf_G1 in the endoplasmic reticulum. YPL092W_ERAD2B, no gene assigned.
- YPL092W_misf_G1 -> YPL092W_misf_G2 in the endoplasmic reticulum. YPL092W_ER no real function3, no gene assigned.
- YPL092W_misf_G2 -> YPL092W_misf_G3 in the endoplasmic reticulum. YPL092W_ER no real function4, no gene assigned.
- YPL092W_misf_G3 -> YPL092W_misf_G4 in the endoplasmic reticulum. YPL092W_GPImisfoldII, no gene assigned.
- YPL092W_misf_G4 -> YPL092W_misf_G5 in the endoplasmic reticulum. YPL092W_Survaliancecplx formation of misfoled protein_Yos9p_Hrd3p_Hrd1p_Usa1p_Der1p, no gene assigned.
- YPL092W_misf -> YPL092W_misf2 in the endoplasmic reticulum. YPL092W_cycle_accumulation, no gene assigned.
- 110 H2O + 110 ATP + YPL092W_misf2 -> 110 H+ + 110 phosphate + 110 ADP + YPL092W_misfolding_acc in the endoplasmic reticulum. YPL092W cycle accumulation sec acc kar2p complex, no gene assigned.
- YPL092W_misf_G6 -> YPL092W_misfolding in the cytoplasm. YPL092W ERAD sec Dsk2p Rad23p Uba1p complex, no gene assigned.
- YPL092W_misfolding -> YPL092W_subunit in the cytoplasm. YPL092W_degradation_misfolding_c, no gene assigned.
- 568 H2O + 568 ATP + YPL092W_subunit -> 568 H+ + 568 phosphate + 18 L-glutamate + 18 L-methionine + 26 L-alanine + 8 L-glutamine + 568 ADP + 7 L-aspartate + 25 L-glycine + 11 L-arginine + 22 L-asparagine + 32 L-serine + 10 L-cysteine + 8 L-histidine + 42 L-isoleucine + 15 L-proline + 26 L-threonine + 11 L-tryptophan + 28 L-tyrosine + 50 L-leucine + 21 L-lysine + 30 L-phenylalanine + 30 L-valine in the cytoplasm. r_YPL092W_subunit_degradation, no gene assigned.
- H2O + GTP + YPL092W -> H+ + phosphate + GDP + YPL092W_COP_coated in the endoplasmic reticulum. YPL092W_COPII_TransM_ERGL1B_sec_Sec12p_Sar1p_Sec23p_Sec24p_Bet1p_Bos1p_complex Pre budding complex forming for soluble proteins, no gene assigned.
- YPL092W -> YPL092W_mature in the Golgi. YPL092W Mature, no gene assigned.
- 2 H2O + 2 ATP + YPL096C_A -> 2 H+ + 2 phosphate + 2 ADP + YPL096C_A_misf in the endoplasmic reticulum. YPL096C A ERAD misfold sec Kar2p complex, no gene assigned.
- YPL096C_A_misf -> YPL096C_A_misf_G1 in the endoplasmic reticulum. YPL096C_A_ERAD2B, no gene assigned.
- YPL096C_A_misf_G1 -> YPL096C_A_misf_G2 in the endoplasmic reticulum. YPL096C_A_ER no real function3, no gene assigned.
- YPL096C_A_misf_G2 -> YPL096C_A_misf_G3 in the endoplasmic reticulum. YPL096C_A_ER no real function4, no gene assigned.
- YPL096C_A_misf_G3 -> YPL096C_A_misf_G4 in the endoplasmic reticulum. YPL096C A GPImisfoldII, no gene assigned.
- YPL096C_A_misf_G4 -> YPL096C_A_misf_G5 in the endoplasmic reticulum. YPL096C A sec Cue1p Ubc6p Ubc7p Hrd1p Hrd3p Der1p complex, no gene assigned.
- YPL096C_A_misf_G4 -> YPL096C_A_misf_G5 in the endoplasmic reticulum. YPL096C_A_ERADM2_sec_Cue1p_Ubc6p_Ubc7p_Doa10p_complex, no gene assigned.
- YPL096C_A_misf -> YPL096C_A_misf2 in the endoplasmic reticulum. YPL096C_A_cycle_accumulation, no gene assigned.
- 20 H2O + 20 ATP + YPL096C_A_misf2 -> 20 H+ + 20 phosphate + 20 ADP + YPL096C_A_misfolding_acc in the endoplasmic reticulum. YPL096C A cycle accumulation sec acc kar2p complex, no gene assigned.
- YPL096C_A_misf_G6 -> YPL096C_A_misfolding in the cytoplasm. YPL096C A ERAD sec Dsk2p Rad23p Uba1p complex, no gene assigned.
- YPL096C_A_misfolding -> YPL096C_A_subunit in the cytoplasm. YPL096C_A_degradation_misfolding_c, no gene assigned.
- 61 H2O + 61 ATP + YPL096C_A_subunit -> 61 H+ + 61 phosphate + 2 L-glutamate + 2 L-methionine + 5 L-alanine + 61 ADP + 3 L-aspartate + L-arginine + 2 L-asparagine + 4 L-serine + 3 L-cysteine + L-histidine + L-isoleucine + L-proline + 2 L-threonine + 5 L-tryptophan + 2 L-tyrosine + 9 L-leucine + L-lysine + 3 L-phenylalanine + L-valine in the cytoplasm. r_YPL096C_A_subunit_degradation, no gene assigned.
- H2O + GTP + YPL096C_A -> H+ + phosphate + GDP + YPL096C_A_COP_coated in the endoplasmic reticulum. YPL096C_A_COPII_TransM_ERGL1B_sec_Sec12p_Sar1p_Sec23p_Sec24p_Bet1p_Bos1p_complex Pre budding complex forming for soluble proteins, no gene assigned.
- YPL096C_A -> YPL096C_A_mature in the Golgi. YPL096C_A Mature, no gene assigned.
- YPL097W_peptide -> YPL097W_folding in the mitochondrion. YPL097W folding into m, no gene assigned.
- YPL097W_folding -> YPL097W_misfolding in the mitochondrion. YPL097W Misfolding, no gene assigned.
- YPL097W_misfolding -> YPL097W_subunit in the mitochondrion. YPL097W Misfolding, no gene assigned.
- YPL104W_peptide -> YPL104W_folding in the mitochondrion. YPL104W folding into m, no gene assigned.
- YPL104W_folding -> YPL104W_misfolding in the mitochondrion. YPL104W Misfolding, no gene assigned.
- YPL104W_misfolding -> YPL104W_subunit in the mitochondrion. YPL104W Misfolding, no gene assigned.
- YPL111W_peptide -> YPL111W_folding in the nucleus. YPL111W folding into n, no gene assigned.
- YPL111W_folding -> YPL111W_misfolding in the nucleus. YPL111W Misfolding, no gene assigned.
- YPL111W_misfolding -> YPL111W_subunit in the nucleus. YPL111W Misfolding, no gene assigned.
- YPL132W_peptide -> YPL132W_folding in the mitochondrion. YPL132W folding into m, no gene assigned.
- YPL132W_folding -> YPL132W_misfolding in the mitochondrion. YPL132W Misfolding, no gene assigned.
- YPL132W_misfolding -> YPL132W_subunit in the mitochondrion. YPL132W Misfolding, no gene assigned.
- YPL134C_peptide -> YPL134C_folding in the mitochondrion. YPL134C folding into m, no gene assigned.
- YPL134C_folding -> YPL134C_misfolding in the mitochondrion. YPL134C Misfolding, no gene assigned.
- YPL134C_misfolding -> YPL134C_subunit in the mitochondrion. YPL134C Misfolding, no gene assigned.
- YPL135W_peptide -> YPL135W_folding in the mitochondrion. YPL135W folding into m, no gene assigned.
- YPL135W_folding -> YPL135W_misfolding in the mitochondrion. YPL135W Misfolding, no gene assigned.
- YPL135W_misfolding -> YPL135W_subunit in the mitochondrion. YPL135W Misfolding, no gene assigned.
- YPL147W_misfolding -> YPL147W_subunit in the cytoplasm. YPL147W_degradation_misfolding_c, no gene assigned.
- 1131 H2O + 1131 ATP + YPL147W_subunit -> 1131 H+ + 1131 phosphate + 39 L-glutamate + 20 L-methionine + 43 L-alanine + 25 L-glutamine + 1131 ADP + 49 L-aspartate + 43 L-glycine + 54 L-arginine + 54 L-asparagine + 63 L-serine + 6 L-cysteine + 14 L-histidine + 77 L-isoleucine + 29 L-proline + 41 L-threonine + 9 L-tryptophan + 34 L-tyrosine + 107 L-leucine + 65 L-lysine + 49 L-phenylalanine + 50 L-valine in the cytoplasm. r_YPL147W_subunit_degradation, no gene assigned.
- 3 GDP-alpha-D-mannose + YPL147W_M8 -> 3 GDP + YPL147W_M8_GNG_G1 in the Golgi. YPL147W M8 GLNG Golgi N linked glycosylation I sec Och1p complex, no gene assigned.
- 27 GDP-alpha-D-mannose + YPL147W_M8_GNG_G1 -> 27 GDP + YPL147W_M8_GNG_G2 in the Golgi. YPL147W M8 GLNG Golgi N linked glycosylation II sec MPOLI complex, no gene assigned.
- 90 GDP-alpha-D-mannose + YPL147W_M8_GNG_G2 -> 90 GDP + YPL147W_M8_GNG_G3 in the Golgi. YPL147W M8 GLNG Golgi N linked glycosylation III sec MPoLII complex, no gene assigned.
- 3 GDP-alpha-D-mannose + YPL147W_M8_GNG_G3 -> 3 GDP + YPL147W_M8_GNG_G4 in the Golgi. YPL147W M8 GLNG Golgi N linked glycosylation II sec Mnn1p Mnn2p Mnn5p complex, no gene assigned.
- YPL147W_M8_GNG_G4 -> YPL147W_M8_GNG_G4_mature in the Golgi. YPL147W_M8_GNG_G4 Mature, no gene assigned.
- YPL148C_peptide -> YPL148C_folding in the mitochondrion. YPL148C folding into m, no gene assigned.
- YPL148C_folding -> YPL148C_misfolding in the mitochondrion. YPL148C Misfolding, no gene assigned.
- YPL148C_misfolding -> YPL148C_subunit in the mitochondrion. YPL148C Misfolding, no gene assigned.
- YPL172C_peptide -> YPL172C_folding in the mitochondrion. YPL172C folding into m, no gene assigned.
- YPL172C_folding -> YPL172C_misfolding in the mitochondrion. YPL172C Misfolding, no gene assigned.
- YPL172C_misfolding -> YPL172C_subunit in the mitochondrion. YPL172C Misfolding, no gene assigned.
- 6-O-2-O-((2-aminoethyl)phosphoryl)-alpha-D-mannosyl-(1-2)-{alpha-D-mannosyl-2-O-((2-aminoethyl)phosphoryl)-(1-2)-alpha-D-mannosyl-(1-6)-2-O-((2-aminoethyl)phosphoryl)-alpha-D-mannosyl-(1-4)-alpha-D-glucosaminyl}-O-acyl-1-phosphatidyl-1D-myo-inositol + YPL175W -> H2O + YPL175W_GPI_G1 in the endoplasmic reticulum. YPL175W_GPI_the luminal part of the protein is attached to a GPI anchor via a phosphoethanolaminethe luminal part of the protein is attached to a GPI anchor via a phosphoethanolamine_GPIR_complex, no gene assigned.
- H2O + YPL175W_GPI_G2 -> oleate + YPL175W_GPI_G3 in the endoplasmic reticulum. YPL175W_GPI_removal of the unsaturated acyl chain at the sn-2 position of diacylglycerol to form lyso-GPI_Per1p, no gene assigned.
- hexacosanoyl-CoA + YPL175W_GPI_G3 -> H+ + CoA + YPL175W_GPI_G4 in the endoplasmic reticulum. YPL175W_GPI_C26 saturated acyl chain is transferred to the sn-2 position_Gup1p, no gene assigned.
- YPL175W_GPI_G6_misf_G6 -> YPL175W_misfolding in the cytoplasm. YPL175W GPI G6 ERAD sec Dsk2p Rad23p Uba1p complex, no gene assigned.
- YPL175W_misfolding -> YPL175W_subunit in the cytoplasm. YPL175W_degradation_misfolding_c, no gene assigned.
- 587 H2O + 587 ATP + YPL175W_subunit -> 587 H+ + 587 phosphate + 23 L-glutamate + 12 L-methionine + 21 L-alanine + 13 L-glutamine + 587 ADP + 26 L-aspartate + 23 L-glycine + 21 L-arginine + 19 L-asparagine + 32 L-serine + 7 L-cysteine + 17 L-histidine + 39 L-isoleucine + 17 L-proline + 33 L-threonine + 6 L-tryptophan + 13 L-tyrosine + 41 L-leucine + 26 L-lysine + 23 L-phenylalanine + 41 L-valine in the cytoplasm. r_YPL175W_subunit_degradation, no gene assigned.
- YPL175W_GPI_G6 -> YPL175W_GPI_G6_mature in the Golgi. YPL175W_GPI_G6 Mature, no gene assigned.
- YPL188W_peptide -> YPL188W_folding in the mitochondrion. YPL188W folding into m, no gene assigned.
- YPL188W_folding -> YPL188W_misfolding in the mitochondrion. YPL188W Misfolding, no gene assigned.
- YPL188W_misfolding -> YPL188W_subunit in the mitochondrion. YPL188W Misfolding, no gene assigned.
- 15 H2O + 15 ATP + YPL189W -> 15 H+ + 15 phosphate + 15 ADP + YPL189W_misf in the endoplasmic reticulum. YPL189W ERAD misfold sec Kar2p complex, no gene assigned.
- YPL189W_misf -> YPL189W_misf_G1 in the endoplasmic reticulum. YPL189W_ERAD2B, no gene assigned.
- YPL189W_misf_G1 -> YPL189W_misf_G2 in the endoplasmic reticulum. YPL189W_ER no real function3, no gene assigned.
- YPL189W_misf_G2 -> YPL189W_misf_G3 in the endoplasmic reticulum. YPL189W_ER no real function4, no gene assigned.
- YPL189W_misf_G3 -> YPL189W_misf_G4 in the endoplasmic reticulum. YPL189W_GPImisfoldII, no gene assigned.
- YPL189W_misf_G4 -> YPL189W_misf_G5 in the endoplasmic reticulum. YPL189W sec Cue1p Ubc6p Ubc7p Hrd1p Hrd3p Der1p complex, no gene assigned.
- YPL189W_misf_G4 -> YPL189W_misf_G5 in the endoplasmic reticulum. YPL189W_ERADM2_sec_Cue1p_Ubc6p_Ubc7p_Doa10p_complex, no gene assigned.
- YPL189W_misf -> YPL189W_misf2 in the endoplasmic reticulum. YPL189W_cycle_accumulation, no gene assigned.
- 150 H2O + 150 ATP + YPL189W_misf2 -> 150 H+ + 150 phosphate + 150 ADP + YPL189W_misfolding_acc in the endoplasmic reticulum. YPL189W cycle accumulation sec acc kar2p complex, no gene assigned.
- YPL189W_misf_G6 -> YPL189W_misfolding in the cytoplasm. YPL189W ERAD sec Dsk2p Rad23p Uba1p complex, no gene assigned.
- YPL189W_misfolding -> YPL189W_subunit in the cytoplasm. YPL189W_degradation_misfolding_c, no gene assigned.
- 764 H2O + 764 ATP + YPL189W_subunit -> 764 H+ + 764 phosphate + 23 L-glutamate + 16 L-methionine + 33 L-alanine + 14 L-glutamine + 764 ADP + 17 L-aspartate + 26 L-glycine + 32 L-arginine + 37 L-asparagine + 43 L-serine + 8 L-cysteine + 11 L-histidine + 53 L-isoleucine + 22 L-proline + 25 L-threonine + 17 L-tryptophan + 27 L-tyrosine + 66 L-leucine + 33 L-lysine + 53 L-phenylalanine + 33 L-valine in the cytoplasm. r_YPL189W_subunit_degradation, no gene assigned.
- H2O + GTP + YPL189W -> H+ + phosphate + GDP + YPL189W_COP_coated in the endoplasmic reticulum. YPL189W_COPII_TransM_ERGL1B_sec_Sec12p_Sar1p_Sec23p_Sec24p_Bet1p_Bos1p_complex Pre budding complex forming for soluble proteins, no gene assigned.
- YPL189W -> YPL189W_mature in the Golgi. YPL189W Mature, no gene assigned.
- YPL189W_mature -> YPL189W_folding in the endoplasmic reticulum. YPL189W_mature_GLER3_final demand, no gene assigned.
- YPL206C_peptide -> YPL206C_folding in the mitochondrion. YPL206C folding into m, no gene assigned.
- YPL206C_folding -> YPL206C_misfolding in the mitochondrion. YPL206C Misfolding, no gene assigned.
- YPL206C_misfolding -> YPL206C_subunit in the mitochondrion. YPL206C Misfolding, no gene assigned.
- YPL212C_peptide -> YPL212C_folding in the nucleus. YPL212C folding into n, no gene assigned.
- YPL212C_folding -> YPL212C_misfolding in the nucleus. YPL212C Misfolding, no gene assigned.
- YPL212C_misfolding -> YPL212C_subunit in the nucleus. YPL212C Misfolding, no gene assigned.
- YPL221W_misfolding -> YPL221W_subunit in the cytoplasm. YPL221W_degradation_misfolding_c, no gene assigned.
- 1003 H2O + 1003 ATP + YPL221W_subunit -> 1003 H+ + 1003 phosphate + 33 L-glutamate + 25 L-methionine + 68 L-alanine + 25 L-glutamine + 1003 ADP + 33 L-aspartate + 37 L-glycine + 29 L-arginine + 44 L-asparagine + 74 L-serine + 12 L-cysteine + 10 L-histidine + 55 L-isoleucine + 21 L-proline + 46 L-threonine + 13 L-tryptophan + 40 L-tyrosine + 67 L-leucine + 42 L-lysine + 50 L-phenylalanine + 49 L-valine in the cytoplasm. r_YPL221W_subunit_degradation, no gene assigned.
- 2 GDP-alpha-D-mannose + YPL221W_M8 -> 2 GDP + YPL221W_M8_GNG_G1 in the Golgi. YPL221W M8 GLNG Golgi N linked glycosylation I sec Och1p complex, no gene assigned.
- 18 GDP-alpha-D-mannose + YPL221W_M8_GNG_G1 -> 18 GDP + YPL221W_M8_GNG_G2 in the Golgi. YPL221W M8 GLNG Golgi N linked glycosylation II sec MPOLI complex, no gene assigned.